Glycerophospholipid metabolism in Achromobacter xylosoxidans (part 1 of 2)
Subsystem of Achromobacter xylosoxidans GCA_001275875.1 (cristalzucsd/Achromobacter_xylosoxidans), a genome-scale metabolic model of Achromobacter xylosoxidans. It holds 159 reactions and 31 genes.
The model file names no subsystems; reactions are grouped by the subsystem or pathway that their identifiers have in BiGG, VMH, KEGG or MetaCyc, so a group may be only a fragment of its pathway.

1. Glycerophosphodiester phosphodiesterase (Glycerophosphocholine), EC 3.1.4.46, 3.1.4.2
   Sn-Glycero-3-phosphocholine + H2O → H+ + Glycerol 3-phosphate + Choline  (cytoplasm)
   Genes: G_KOQ38250__46__1 [KOQ38250.1]

2. Phosphatidylglycerol synthase (n-C18:0), EC 2.7.8.5
   Glycerol 3-phosphate + CDP-1,2-dioctadecanoylglycerol → H+ + CMP + Phosphatidylglycerophosphate (dioctadecanoyl, n-C18:0)  (cytoplasm)
   Genes: G_KOQ44218__46__1 [KOQ44218.1]

3. Phosphatidylglycerol phosphate phosphatase (n-C18:0), EC 3.1.3.27
   H2O + Phosphatidylglycerophosphate (dioctadecanoyl, n-C18:0) → Phosphate + Phosphatidylglycerol (dioctadecanoyl, n-C18:0)  (cytoplasm)
   Genes: G_KOQ38696__46__1 [KOQ38696.1]

4. Glycerol-3-phosphate acyltransferase (C14:1), EC 2.3.1.15
   Glycerol 3-phosphate + Cis-tetradec-7-enoyl-[acyl-carrier protein] (n-C14:1) → 1-tetradec-7-enoyl-sn-glycerol 3-phosphate + Acyl carrier protein  (cytoplasm)
   Genes: G_KOQ44111__46__1 [KOQ44111.1]

5. 1-tetradec-7-enoyl-sn-glycerol 3-phosphate O-acyltransferase (n-C14:1), EC 2.3.1.51
   Cis-tetradec-7-enoyl-[acyl-carrier protein] (n-C14:1) + 1-tetradec-7-enoyl-sn-glycerol 3-phosphate → 1,2-ditetradec-7-enoyl-sn-glycerol 3-phosphate + Acyl carrier protein  (cytoplasm)
   Genes: G_KOQ41973__46__1 [KOQ41973.1] or G_KOQ44405__46__1 [KOQ44405.1]

6. CDP-diacylglycerol synthetase (n-C14:1), EC 2.7.7.41
   H+ + 1,2-ditetradec-7-enoyl-sn-glycerol 3-phosphate + CTP → CDP-1,2-ditetradec-7-enoylglycerol + Diphosphate  (cytoplasm)
   Genes: G_KOQ38340__46__1 [KOQ38340.1]

7. Phosphatidylglycerol synthase (n-C14:1)
   Glycerol 3-phosphate + CDP-1,2-ditetradec-7-enoylglycerol → Phosphatidylglycerophosphate (ditetradec-7-enoyl, n-C14:1) + H+ + CMP  (cytoplasm)
   Genes: G_KOQ47122__46__1 [KOQ47122.1]

8. Phosphatidylglycerol phosphate phosphatase (n-C14:1)
   Phosphatidylglycerophosphate (ditetradec-7-enoyl, n-C14:1) + H2O → Phosphate + Phosphatidylglycerol (ditetradec-7-enoyl, n-C14:1)  (cytoplasm)
   Genes: G_KOQ38696__46__1 [KOQ38696.1]

9. Phosphatidylserine syntase (n-C14:1)
   L-Serine + CDP-1,2-ditetradec-7-enoylglycerol → H+ + CMP + Phosphatidylserine (ditetradec-7-enoyl, n-C14:1)  (cytoplasm)
   Genes: G_KOQ45460__46__1 [KOQ45460.1]

10. Phosphatidylserine decarboxylase (n-C14:1)
   H+ + Phosphatidylserine (ditetradec-7-enoyl, n-C14:1) → Phosphatidylethanolamine (ditetradec-7-enoyl, n-C14:1) + CO2  (cytoplasm)
   Genes: G_KOQ36291__46__1 [KOQ36291.1]

11. Glycerol-3-phosphate acyltransferase (C18:1), EC 2.3.1.15
   Glycerol 3-phosphate + Cis-octadec-11-enoyl-[acyl-carrier protein] (n-C18:1) → 1-octadec-11-enoyl-sn-glycerol 3-phosphate + Acyl carrier protein  (cytoplasm)
   Genes: G_KOQ44111__46__1 [KOQ44111.1]

12. 1-octadec-7-enoyl-sn-glycerol 3-phosphate O-acyltransferase (n-C18:1), EC 2.3.1.51
   1-octadec-11-enoyl-sn-glycerol 3-phosphate + Cis-octadec-11-enoyl-[acyl-carrier protein] (n-C18:1) → 1,2-dioctadec-11-enoyl-sn-glycerol 3-phosphate + Acyl carrier protein  (cytoplasm)
   Genes: G_KOQ41973__46__1 [KOQ41973.1] or G_KOQ44405__46__1 [KOQ44405.1]

13. CDP-diacylglycerol synthetase (n-C18:1), EC 2.7.7.41
   H+ + 1,2-dioctadec-11-enoyl-sn-glycerol 3-phosphate + CTP → Diphosphate + CDP-1,2-dioctadec-11-enoylglycerol  (cytoplasm)
   Genes: G_KOQ38340__46__1 [KOQ38340.1]

14. Phosphatidylglycerol synthase (n-C18:1), EC 2.7.8.5
   Glycerol 3-phosphate + CDP-1,2-dioctadec-11-enoylglycerol → H+ + CMP + Phosphatidylglycerophosphate (dioctadec-11-enoyl, n-C18:1)  (cytoplasm)
   Genes: G_KOQ44218__46__1 [KOQ44218.1]

15. Phosphatidylglycerol phosphate phosphatase (n-C18:1), EC 3.1.3.27
   H2O + Phosphatidylglycerophosphate (dioctadec-11-enoyl, n-C18:1) → Phosphate + Phosphatidylglycerol (dioctadec-11-enoyl, n-C18:1)  (cytoplasm)
   Genes: G_KOQ38696__46__1 [KOQ38696.1]

16. Cyclopropane fatty acid synthase (Phosphatidylglycerol, n-C18:0), EC 2.1.1.79
   2 S-Adenosyl-L-methionine + Phosphatidylglycerol (dioctadec-11-enoyl, n-C18:1) → 2 H+ + 2 S-Adenosyl-L-homocysteine + Cyclopropane phosphatidylglycerol (dioctadec-11,12-cyclo-anoyl, n-C18:0 cyclo)  (cytoplasm)
   Genes: G_KOQ41291__46__1 [KOQ41291.1] or G_KOQ44759__46__1 [KOQ44759.1]

17. Phosphatidylserine syntase (n-C18:1), EC 2.7.8.8
   L-Serine + CDP-1,2-dioctadec-11-enoylglycerol → H+ + Phosphatidylserine (dioctadec-11-enoyl, n-C18:1) + CMP  (cytoplasm)
   Genes: G_KOQ45460__46__1 [KOQ45460.1]

18. Phosphatidylserine decarboxylase (n-C18:1), EC 4.1.1.65
   H+ + Phosphatidylserine (dioctadec-11-enoyl, n-C18:1) → Phosphatidylethanolamine (dioctadec-11-enoyl, n-C18:1) + CO2  (cytoplasm)
   Genes: G_KOQ36291__46__1 [KOQ36291.1]

19. Cyclopropane fatty acid synthase (Phosphatidylethanolamine, n-C18:0), EC 2.1.1.79
   2 S-Adenosyl-L-methionine + Phosphatidylethanolamine (dioctadec-11-enoyl, n-C18:1) → 2 H+ + 2 S-Adenosyl-L-homocysteine + Cyclopropane phosphatidylethanolamine (dioctadec-11,12-cyclo-anoyl, n-C18:0 cyclo)  (cytoplasm)
   Genes: G_KOQ41291__46__1 [KOQ41291.1] or G_KOQ44759__46__1 [KOQ44759.1]

20. Glycerol-3-phosphate acyltransferase (C14:0), EC 2.3.1.15
   Glycerol 3-phosphate + Myristoyl-ACP (n-C14:0ACP) → 1-tetradecanoyl-sn-glycerol 3-phosphate + Acyl carrier protein  (cytoplasm)
   Genes: G_KOQ44107__46__1 [KOQ44107.1]

21. 1-tetradecanoyl-sn-glycerol 3-phosphate O-acyltransferase (n-C14:0), EC 2.3.1.51
   1-tetradecanoyl-sn-glycerol 3-phosphate + Myristoyl-ACP (n-C14:0ACP) → 1,2-ditetradecanoyl-sn-glycerol 3-phosphate + Acyl carrier protein  (cytoplasm)
   Genes: G_KOQ41973__46__1 [KOQ41973.1] or G_KOQ44405__46__1 [KOQ44405.1]

22. CDP-diacylglycerol synthetase (n-C14:0), EC 2.7.7.41
   H+ + CTP + 1,2-ditetradecanoyl-sn-glycerol 3-phosphate → CDP-1,2-ditetradecanoylglycerol + Diphosphate  (cytoplasm)
   Genes: G_KOQ38340__46__1 [KOQ38340.1]

23. Phosphatidylglycerol synthase (n-C14:0)
   Glycerol 3-phosphate + CDP-1,2-ditetradecanoylglycerol → H+ + Phosphatidylglycerophosphate (ditetradecanoyl, n-C14:0) + CMP  (cytoplasm)
   Genes: G_KOQ44218__46__1 [KOQ44218.1]

24. Phosphatidylglycerol phosphate phosphatase (n-C14:0)
   Phosphatidylglycerophosphate (ditetradecanoyl, n-C14:0) + H2O → Phosphate + Phosphatidylglycerol (ditetradecanoyl, n-C14:0)  (cytoplasm)
   Genes: G_KOQ38696__46__1 [KOQ38696.1]

25. Glycerol-3-phosphate acyltransferase (C16:0), EC 2.3.1.15
   Glycerol 3-phosphate + Palmitoyl-ACP (n-C16:0ACP) → 1-hexadecanoyl-sn-glycerol 3-phosphate + Acyl carrier protein  (cytoplasm)
   Genes: G_KOQ44111__46__1 [KOQ44111.1]

26. 1-hexadecanoyl-sn-glycerol 3-phosphate O-acyltransferase (n-C16:0), EC 2.3.1.51
   1-hexadecanoyl-sn-glycerol 3-phosphate + Palmitoyl-ACP (n-C16:0ACP) → 1,2-dihexadecanoyl-sn-glycerol 3-phosphate + Acyl carrier protein  (cytoplasm)
   Genes: G_KOQ41973__46__1 [KOQ41973.1] or G_KOQ44405__46__1 [KOQ44405.1]

27. CDP-diacylglycerol synthetase (n-C16:0), EC 2.7.7.41
   1,2-dihexadecanoyl-sn-glycerol 3-phosphate + H+ + CTP → Diphosphate + CDP-1,2-dihexadecanoylglycerol  (cytoplasm)
   Genes: G_KOQ38340__46__1 [KOQ38340.1]

28. Phosphatidylglycerol synthase (n-C16:0), EC 2.7.8.5
   Glycerol 3-phosphate + CDP-1,2-dihexadecanoylglycerol → H+ + Phosphatidylglycerophosphate (dihexadecanoyl, n-C16:0) + CMP  (cytoplasm)
   Genes: G_KOQ44218__46__1 [KOQ44218.1]

29. Phosphatidylglycerol phosphate phosphatase (n-C16:0), EC 3.1.3.27
   Phosphatidylglycerophosphate (dihexadecanoyl, n-C16:0) + H2O → Phosphate + Phosphatidylglycerol (dihexadecanoyl, n-C16:0)  (cytoplasm)
   Genes: G_KOQ38696__46__1 [KOQ38696.1]

30. Phosphatidylserine syntase (n-C16:0), EC 2.7.8.8
   L-Serine + CDP-1,2-dihexadecanoylglycerol → H+ + Phosphatidylserine (dihexadecanoyl, n-C16:0) + CMP  (cytoplasm)
   Genes: G_KOQ45460__46__1 [KOQ45460.1]

31. Phosphatidylserine decarboxylase (n-C16:0), EC 4.1.1.65
   H+ + Phosphatidylserine (dihexadecanoyl, n-C16:0) → Phosphatidylethanolamine (dihexadecanoyl, n-C16:0) + CO2  (cytoplasm)
   Genes: G_KOQ36291__46__1 [KOQ36291.1]

32. Glycerol-3-phosphate acyltransferase (C16:1), EC 2.3.1.15
   Glycerol 3-phosphate + Cis-hexadec-9-enoyl-[acyl-carrier protein] (n-C16:1) → 1-hexadec-9-enoyl-sn-glycerol 3-phosphate + Acyl carrier protein  (cytoplasm)
   Genes: G_KOQ44111__46__1 [KOQ44111.1]

33. 1-hexadec-7-enoyl-sn-glycerol 3-phosphate O-acyltransferase (n-C16:1), EC 2.3.1.51
   Cis-hexadec-9-enoyl-[acyl-carrier protein] (n-C16:1) + 1-hexadec-9-enoyl-sn-glycerol 3-phosphate → 1,2-dihexadec-9-enoyl-sn-glycerol 3-phosphate + Acyl carrier protein  (cytoplasm)
   Genes: G_KOQ41973__46__1 [KOQ41973.1] or G_KOQ44405__46__1 [KOQ44405.1]

34. CDP-diacylglycerol synthetase (n-C16:1), EC 2.7.7.41
   H+ + CTP + 1,2-dihexadec-9-enoyl-sn-glycerol 3-phosphate → CDP-1,2-dihexadec-9-enoylglycerol + Diphosphate  (cytoplasm)
   Genes: G_KOQ38340__46__1 [KOQ38340.1]

35. Phosphatidylserine syntase (n-C16:1), EC 2.7.8.8
   CDP-1,2-dihexadec-9-enoylglycerol + L-Serine → H+ + Phosphatidylserine (dihexadec-9-enoyl, n-C16:1) + CMP  (cytoplasm)
   Genes: G_KOQ45460__46__1 [KOQ45460.1]

36. Phosphatidylserine decarboxylase (n-C16:1), EC 4.1.1.65
   H+ + Phosphatidylserine (dihexadec-9-enoyl, n-C16:1) → Phosphatidylethanolamine (dihexadec-9enoyl, n-C16:1) + CO2  (cytoplasm)
   Genes: G_KOQ36291__46__1 [KOQ36291.1]

37. Cyclopropane fatty acid synthase (Phosphatidylethanolamine, n-C16:0), EC 2.1.1.79
   2 S-Adenosyl-L-methionine + Phosphatidylethanolamine (dihexadec-9enoyl, n-C16:1) → 2 H+ + Cyclopropane phosphatidylethanolamine (dihexadec-9,10-cyclo-anoyl, n-C16:0 cyclo) + 2 S-Adenosyl-L-homocysteine  (cytoplasm)
   Genes: G_KOQ41291__46__1 [KOQ41291.1] or G_KOQ44759__46__1 [KOQ44759.1]

38. Phosphatidylglycerol synthase (n-C16:1), EC 2.7.8.5
   CDP-1,2-dihexadec-9-enoylglycerol + Glycerol 3-phosphate → H+ + Phosphatidylglycerophosphate (dihexadec-9-enoyl, n-C16:1) + CMP  (cytoplasm)
   Genes: G_KOQ44218__46__1 [KOQ44218.1]

39. Phosphatidylglycerol phosphate phosphatase (n-C16:1), EC 3.1.3.27
   Phosphatidylglycerophosphate (dihexadec-9-enoyl, n-C16:1) + H2O → Phosphatidylglycerol (dihexadec-9-enoyl, n-C16:1) + Phosphate  (cytoplasm)
   Genes: G_KOQ38696__46__1 [KOQ38696.1]

40. Cyclopropane fatty acid synthase (Phosphatidylglycerol, n-C16:0), EC 2.1.1.79
   Phosphatidylglycerol (dihexadec-9-enoyl, n-C16:1) + 2 S-Adenosyl-L-methionine → 2 H+ + 2 S-Adenosyl-L-homocysteine + Cyclopropane phosphatidylglycerol (dihexadec-9,10-cyclo-anoyl, n-C16:0 cyclo)  (cytoplasm)
   Genes: G_KOQ41291__46__1 [KOQ41291.1] or G_KOQ44759__46__1 [KOQ44759.1]

41. Glycerol-3-phosphate acyltransferase (C12:0), EC 2.3.1.15
   Glycerol 3-phosphate + Dodecanoyl-ACP (n-C12:0ACP) → 1-dodecanoyl-sn-glycerol 3-phosphate + Acyl carrier protein  (cytoplasm)
   Genes: G_KOQ44111__46__1 [KOQ44111.1]

42. 1-tetradecanoyl-sn-glycerol 3-phosphate O-acyltransferase (n-C12:0), EC 2.3.1.51
   Dodecanoyl-ACP (n-C12:0ACP) + 1-dodecanoyl-sn-glycerol 3-phosphate → 1,2-didodecanoyl-sn-glycerol 3-phosphate + Acyl carrier protein  (cytoplasm)
   Genes: G_KOQ41973__46__1 [KOQ41973.1] or G_KOQ44405__46__1 [KOQ44405.1]

43. CDP-diacylglycerol synthetase (n-C12:0), EC 2.7.7.41
   H+ + CTP + 1,2-didodecanoyl-sn-glycerol 3-phosphate → CDP-1,2-didodecanoylglycerol + Diphosphate  (cytoplasm)
   Genes: G_KOQ38340__46__1 [KOQ38340.1]

44. Phosphatidylglycerol synthase (n-C12:0), EC 2.7.8.5
   CDP-1,2-didodecanoylglycerol + Glycerol 3-phosphate → H+ + CMP + Phosphatidylglycerophosphate (didodecanoyl, n-C12:0)  (cytoplasm)
   Genes: G_KOQ44218__46__1 [KOQ44218.1]

45. Phosphatidylglycerol phosphate phosphatase (n-C14:0), EC 3.1.3.27
   H2O + Phosphatidylglycerophosphate (didodecanoyl, n-C12:0) → Phosphate + Phosphatidylglycerol (didodecanoyl, n-C12:0)  (cytoplasm)
   Genes: G_KOQ38696__46__1 [KOQ38696.1]

46. Phosphatidylserine syntase (n-C12:0), EC 2.7.8.8
   CDP-1,2-didodecanoylglycerol + L-Serine → H+ + Phosphatidylserine (didodecanoyl, n-C12:0) + CMP  (cytoplasm)
   Genes: G_KOQ45460__46__1 [KOQ45460.1]

47. Phosphatidylserine decarboxylase (n-C12:0), EC 4.1.1.65
   H+ + Phosphatidylserine (didodecanoyl, n-C12:0) → Phosphatidylethanolamine (didodecanoyl, n-C12:0) + CO2  (cytoplasm)
   Genes: G_KOQ36291__46__1 [KOQ36291.1]

48. Acyl-phosphate:glycerol-3-phosphate acyltransferase (C12:0)
   Glycerol 3-phosphate + Dodecanoly-phosphate (n-C12:0) → H+ + Phosphate + 1-dodecanoyl-sn-glycerol 3-phosphate  (cytoplasm)
   Genes: G_KOQ34940__46__1 [KOQ34940.1]

49. Acyl-phosphate:glycerol-3-phosphate acyltransferase (C18:0)
   Glycerol 3-phosphate + Octadecanoyl-phosphate (n-C18:0) → H+ + Phosphate + 1-octadecanoyl-sn-glycerol 3-phosphate  (cytoplasm)
   Genes: G_KOQ34940__46__1 [KOQ34940.1]

50. 1-octadecanoyl-sn-glycerol 3-phosphate O-acyltransferase (n-C18:0), EC 2.3.1.51
   Octadecanoyl-ACP (n-C18:0ACP) + 1-octadecanoyl-sn-glycerol 3-phosphate → 1,2-dioctadecanoyl-sn-glycerol 3-phosphate + Acyl carrier protein  (cytoplasm)
   Genes: G_KOQ41973__46__1 [KOQ41973.1] or G_KOQ44405__46__1 [KOQ44405.1]

51. CDP-diacylglycerol synthetase (n-C18:0), EC 2.7.7.41
   H+ + CTP + 1,2-dioctadecanoyl-sn-glycerol 3-phosphate → CDP-1,2-dioctadecanoylglycerol + Diphosphate  (cytoplasm)
   Genes: G_KOQ38340__46__1 [KOQ38340.1]

52. Phosphatidylserine syntase (n-C18:0), EC 2.7.8.8
   L-Serine + CDP-1,2-dioctadecanoylglycerol → H+ + Phosphatidylserine (dioctadecanoyl, n-C18:0) + CMP  (cytoplasm)
   Genes: G_KOQ45460__46__1 [KOQ45460.1]

53. Phosphatidylserine decarboxylase (n-C18:0), EC 4.1.1.65
   H+ + Phosphatidylserine (dioctadecanoyl, n-C18:0) → Phosphatidylethanolamine (dioctadecanoyl, n-C18:0) + CO2  (cytoplasm)
   Genes: G_KOQ36291__46__1 [KOQ36291.1]

54. Acyl-phosphate:glycerol-3-phosphate acyltransferase (C16:1)
   Glycerol 3-phosphate + Hexadecanoyl-phosphate (n-C16:1) → H+ + Phosphate + 1-hexadec-9-enoyl-sn-glycerol 3-phosphate  (cytoplasm)
   Genes: G_KOQ34940__46__1 [KOQ34940.1]

55. Acyl-phosphate:glycerol-3-phosphate acyltransferase (C16:0)
   Glycerol 3-phosphate + Hexadecanoyl-phosphate (n-C16:0) → H+ + 1-hexadecanoyl-sn-glycerol 3-phosphate + Phosphate  (cytoplasm)
   Genes: G_KOQ34940__46__1 [KOQ34940.1]

56. Acyl-phosphate:glycerol-3-phosphate acyltransferase (C18:1)
   Glycerol 3-phosphate + Octadecanoyl-phosphate (n-C18:1) → 1-octadec-11-enoyl-sn-glycerol 3-phosphate + H+ + Phosphate  (cytoplasm)
   Genes: G_KOQ34940__46__1 [KOQ34940.1]

57. Acyl-phosphate:glycerol-3-phosphate acyltransferase (C14:1)
   Glycerol 3-phosphate + Tetradecanoyl-phosphate (n-C14:1) → H+ + Phosphate + 1-tetradec-7-enoyl-sn-glycerol 3-phosphate  (cytoplasm)
   Genes: G_KOQ34940__46__1 [KOQ34940.1]

58. Acyl-phosphate:glycerol-3-phosphate acyltransferase (C14:0)
   Glycerol 3-phosphate + Tetradecanoyl-phosphate (n-C14:0) → H+ + Phosphate + 1-tetradecanoyl-sn-glycerol 3-phosphate  (cytoplasm)
   Genes: G_KOQ34940__46__1 [KOQ34940.1]

59. Glycerol-3-phosphate acyltransferase (C18:0), EC 2.3.1.15
   Glycerol 3-phosphate + Octadecanoyl-ACP (n-C18:0ACP) → 1-octadecanoyl-sn-glycerol 3-phosphate + Acyl carrier protein  (cytoplasm)
   Genes: G_KOQ34940__46__1 [KOQ34940.1]

60. Glycerophosphodiester phosphodiesterase (Glycerophosphoinositol), EC 3.1.4.44
   H2O + Sn-Glycero-3-phospho-1-inositol → H+ + Glycerol 3-phosphate + Myo-Inositol  (cytoplasm)
   Genes: G_KOQ38250__46__1 [KOQ38250.1]

61. Glycerophosphodiester phosphodiesterase (Glycerophosphocholine), EC 3.1.4.46, 3.1.4.2
   H2O + Sn-Glycero-3-phosphocholine → H+ + Choline + Glycerol 3-phosphate  (periplasm)
   Genes: G_KOQ38250__46__1 [KOQ38250.1]

62. Glycerophosphodiester phosphodiesterase (Glycerophosphoserine), EC 3.1.4.46
   H2O + Glycerophosphoserine → H+ + L-Serine + Glycerol 3-phosphate  (periplasm)
   Genes: G_KOQ38250__46__1 [KOQ38250.1]

63. Glycerophosphodiester phosphodiesterase (Glycerophosphoglycerol), EC 3.1.4.46
   Glycerophosphoglycerol + H2O → H+ + Glycerol 3-phosphate + Glycerol  (cytoplasm)
   Genes: G_KOQ38250__46__1 [KOQ38250.1]

64. Lysophospholipase L2 (2-acylglycerophosphoethanolamine, n-C18:0), EC 3.1.1.5
   H2O + 2-Acyl-sn-glycero-3-phosphoethanolamine (n-C18:0) → H+ + Octadecanoate (n-C18:0) + Sn-Glycero-3-phosphoethanolamine  (cytoplasm)
   Genes: G_KOQ46802__46__1 [KOQ46802.1]

65. Glycerophosphodiester phosphodiesterase (Glycerophosphoethanolamine), EC 3.1.4.46, 3.1.4.2
   Sn-Glycero-3-phosphoethanolamine + H2O → H+ + Glycerol 3-phosphate + Ethanolamine  (cytoplasm)
   Genes: G_KOQ38250__46__1 [KOQ38250.1]

66. 2-acyl-glycerophospho-glycerol acyltransferase (n-C18:0)
   Octadecanoate (n-C18:0) + 2-Acyl-sn-glycero-3-phosphoglycerol (n-C18:0) + ATP → Diphosphate + Phosphatidylglycerol (dioctadecanoyl, n-C18:0) + AMP  (cytoplasm)
   Genes: G_KOQ38715__46__1 [KOQ38715.1]

67. 2-acyl-glycerophospho-ethanolamine acyltransferase (n-C18:0), EC 2.3.1.40
   Octadecanoate (n-C18:0) + ATP + 2-Acyl-sn-glycero-3-phosphoethanolamine (n-C18:0) → Diphosphate + Phosphatidylethanolamine (dioctadecanoyl, n-C18:0) + AMP  (cytoplasm)
   Genes: G_KOQ44838__46__1 [KOQ44838.1] or G_KOQ38904__46__1 [KOQ38904.1] or G_KOQ42198__46__1 [KOQ42198.1] or G_KOQ35301__46__1 [KOQ35301.1] or G_KOQ36874__46__1 [KOQ36874.1] or G_KOQ38715__46__1 [KOQ38715.1]

68. Apolipoprotein N-acyltransferase (phosphatidylethanolamine, periplasm)
   Applipoprotein + Phosphatidylethanolamine (dihexadecanoyl, n-C16:0) → Lipoprotein + 2-Acyl-sn-glycero-3-phosphoethanolamine (n-C16:0)  (periplasm)
   Genes: G_KOQ37983__46__1 [KOQ37983.1]

69. Phosphatidylglycerol phosphate phosphatase (periplasm, n-C14:0)
   H2O + Phosphatidylglycerophosphate (ditetradecanoyl, n-C14:0) → Phosphatidylglycerol (ditetradecanoyl, n-C14:0) + Phosphate  (periplasm)
   Genes: G_KOQ38696__46__1 [KOQ38696.1]

70. Cardiolipin synthase (periplasmic, n-C14:0)
   2 Phosphatidylglycerol (ditetradecanoyl, n-C14:0) ⇌ Cardiolipin (tetratetradecanoyl, n-C14:0) + Glycerol  (periplasm)
   Genes: G_KOQ41363__46__1 [KOQ41363.1] or G_KOQ47124__46__1 [KOQ47124.1] or G_KOQ39004__46__1 [KOQ39004.1]

71. Cardiolipin synthase (periplasmic, n-C18:1)
   2 Phosphatidylglycerol (dioctadec-11-enoyl, n-C18:1) ⇌ Glycerol + Cardiolipin (tetraoctadec-11-enoyl, n-C18:1)  (periplasm)
   Genes: G_KOQ41363__46__1 [KOQ41363.1] or G_KOQ39004__46__1 [KOQ39004.1]

72. Cardiolipin synthase (periplasmic, n-C14:1)
   2 Phosphatidylglycerol (ditetradec-7-enoyl, n-C14:1) ⇌ Cardiolipin (tetratetradec-7-enoyl, n-C14:1) + Glycerol  (periplasm)
   Genes: G_KOQ41363__46__1 [KOQ41363.1] or G_KOQ47124__46__1 [KOQ47124.1] or G_KOQ39004__46__1 [KOQ39004.1]

73. Cardiolipin synthase (periplasmic, n-C16:1)
   2 Phosphatidylglycerol (dihexadec-9-enoyl, n-C16:1) ⇌ Glycerol + Cardiolipin (tetrahexadec-9-enoyl, n-C16:1)  (periplasm)

74. Cardiolipin hydrolase (periplasm, n-C16:1)
   H2O + Cardiolipin (tetrahexadec-9-enoyl, n-C16:1) → H+ + 1,2-dihexadec-9-enoyl-sn-glycerol 3-phosphate + Phosphatidylglycerol (dihexadec-9-enoyl, n-C16:1)  (periplasm)

75. Cardiolipin synthase (periplasmic, n-C18:0)
   2 Phosphatidylglycerol (dioctadecanoyl, n-C18:0) ⇌ Glycerol + Cardiolipin (tetraoctadecanoyl, n-C18:0)  (periplasm)
   Genes: G_KOQ41363__46__1 [KOQ41363.1]

76. Cardiolipin synthase (periplasmic, n-C12:0)
   2 Phosphatidylglycerol (didodecanoyl, n-C12:0) ⇌ Cardiolipin (tetradodecanoyl, n-C12:0) + Glycerol  (periplasm)
   Genes: G_KOQ41363__46__1 [KOQ41363.1]

77. Cardiolipin synthase (periplasmic, n-C16:0)
   2 Phosphatidylglycerol (dihexadecanoyl, n-C16:0) ⇌ Glycerol + Cardiolipin (tetrahexadecanoyl, n-C16:0)  (periplasm)
   Genes: G_KOQ41363__46__1 [KOQ41363.1]

78. Phosphatidylglycerol phosphate phosphatase (periplasm, n-C14:1)
   H2O + Phosphatidylglycerophosphate (ditetradec-7-enoyl, n-C14:1) → Phosphatidylglycerol (ditetradec-7-enoyl, n-C14:1) + Phosphate  (periplasm)
   Genes: G_KOQ38696__46__1 [KOQ38696.1]

79. Phospholipase A2 (phosphatidylglycerol, n-C14:1) (periplasm)
   H2O + Phosphatidylglycerol (ditetradec-7-enoyl, n-C14:1) → H+ + Tetradecenoate (n-C14:1) + 1-Acyl-sn-glycero-3-phosphoglycerol (n-C14:1)  (periplasm)
   Genes: G_KOQ42872__46__1 [KOQ42872.1]

80. Lysophospholipase L1 (2-acylglycerophosphoglycerol, n-C14:1) (periplasm)
   H2O + 1-Acyl-sn-glycero-3-phosphoglycerol (n-C14:1) → H+ + Tetradecenoate (n-C14:1) + Glycerophosphoglycerol  (periplasm)
   Genes: G_KOQ38253__46__1 [KOQ38253.1]

81. Glycerophosphodiester phosphodiesterase (Glycerophosphoglycerol), EC 3.1.4.46
   H2O + Glycerophosphoglycerol → H+ + Glycerol + Glycerol 3-phosphate  (periplasm)
   Genes: G_KOQ38250__46__1 [KOQ38250.1]